universe_gramneg (cdanielmachado/carveme): Mannan Metabolism
Organism: an organism or community that the file does not name
7 reactions.
The model file names no subsystems; reactions are grouped by the subsystem or pathway that their identifiers have in BiGG, VMH, KEGG or MetaCyc, so a group may be only a fragment of its pathway.

- Galactomannan(n=4 repeat units mannose, alpha-1,4 man) + 3 H2O -> D-Galactose + 3 D-Mannose in the cytosol. Hydrolysis of galactomannan, no gene assigned.
- Galactomannan(n=6 repeat units mannose, alpha-1,4 man) + 5 H2O -> 2 D-Galactose + 4 D-Mannose in the cytosol. Hydrolysis of galactomannan, no gene assigned.
- Glucomannan (n=4 repeat units, glc beta-1,4 man) + 3 H2O -> D-Glucose + 3 D-Mannose in the cytosol. Hydrolysis of glucomannan, no gene assigned.
- Glucomannan (n=6 repeat units, glc beta-1,4 man) + 5 H2O -> 2 D-Glucose + 4 D-Mannose in the cytosol. Hydrolysis of glucomannan, no gene assigned.
- H2O + Mannotetraose -> D-Mannose + Mannotriose (beta-1,4) in the cytosol. Mannase, no gene assigned.
- H2O + Mannotriose (beta-1,4) -> D-Mannose + Mannobiose (beta-1,4) in the cytosol. Mannase, no gene assigned.
- H2O + Mannobiose (beta-1,4) -> 2 D-Mannose in the cytosol. Mannase, no gene assigned.